Path2Models BMID000000142091: Penicillin and cephalosporin biosynthesis
Organism: Natronobacterium gregoryi (strain ATCC 43098 / CCM 3738 / NCIMB 2189 / SP2)
1 reaction and 1 gene.
The model assigns no subsystems; reactions are grouped by the KEGG pathway of their KEGG reaction, so a group may be only a fragment of its pathway. Arrows are two-way because the pipeline did not curate directions.

1. Penicillin amidohydrolase (MNXR56509_i), EC 3.5.1.11
   H2O + penicillin <-> 6-aminopenicillanic acid zwitterion + fatty acid anion  (intracellular)
   Genes: NATGR_RS13690